Ubiquinone synthesis in Homo sapiens
Subsystem of blankName (saracardoso/Metabolic_Models), a genome-scale metabolic model of Homo sapiens. It holds 10 reactions and 3 genes.

reaction | equation | compartment | EC | gene rule | PMID
MAR00040: 3- (4-Hydroxyphenyl-)Lactate Formation | 4-hydroxyphenylpyruvate + H+ + NADH → NAD+ + 4-hydroxyphenyllactate | mitochondria | - | - | 11583838, 12232327 Closed in the default model.
MAR01724: 4-Hydroxycinnamate Formation | 4-hydroxyphenyllactate → H2O + 4-coumarate | mitochondria | - | - | 11583838, 12232327 Closed in the default model.
MAR00135: P-Coumaroyl Coenzyme A Formation | ATP + CoA + 4-coumarate → AMP + PPi + 4-coumaroyl-CoA | mitochondria | 6.2.1.12 | - | 11583838, 12232327 Closed in the default model.
MAR00047: 4-Hydroxybenzoyl Coenzyme A Formation | CoA + H2O + NAD+ + 4-coumaroyl-CoA → acetyl-CoA + H+ + NADH + 4-hydroxybenzoyl-CoA | mitochondria | - | - | 11583838, 12232327 Closed in the default model.
MAR00048: 4-Hydroxybenzoate Formation | H2O + 4-hydroxybenzoyl-CoA → 4-hydroxybenzoate + CoA + H+ | mitochondria | - | - | 11583838, 12232327 Closed in the default model.
MAR00041: Hydroxylation of 3-Decaprenyl-4-Hydroxybenzoate (NADH) | 3-decaprenyl-4-hydroxybenzoate + H+ + NADH + O2 → 3,4-dihydroxy-5-all-trans-decaprenylbenzoate + H2O + NAD+ | mitochondria | - | - | 11051212
MAR00133: Ubiquinone Biosynthesis Monooxgenase Coq6 | 2-methoxy-6-(all-trans-decaprenyl)phenol + O2 → H2O + 2-Decaprenyl-6-Methoxy-1,4-Benzoquinone | mitochondria | - | COQ6 | 11051212, 1965190, 7380842
MAR00132: Ubiquinone Biosynthesis Methyltransferase Coq5 | SAM + 2-Decaprenyl-6-Methoxy-1,4-Benzoquinone → H+ + SAH + 2-Decaprenyl-6-Methoxy-3-Methyl-1,4-Benzoquinone | mitochondria | - | - | 10777520, 1965190, 7380842
MAR00134: Ubiquinone Biosynthesis Coq7 | H+ + NADPH + O2 + 2-Decaprenyl-6-Methoxy-3-Methyl-1,4-Benzoquinone → H2O + NADP+ + 2-Decaprenyl-5-Hydroxy-6-Methoxy-3-Methyl-1,4-Benzoquinone | mitochondria | 3.1.1.1 | COQ7 | 11051212, 1965190, 7380842
MAR00131: Methyltransferase Coq3 | SAM + 2-Decaprenyl-5-Hydroxy-6-Methoxy-3-Methyl-1,4-Benzoquinone → H+ + SAH + ubiquinone | mitochondria | - | COQ3 | 10777520, 11051212, 1965190, 7380842

Genes: COQ3, COQ6, COQ7